AGORA2 Streptococcus mitis SK575: Xenobiotics metabolism
Organism: Streptococcus mitis SK575
22 reactions and 15 genes.

- Aldophosphamide + proton + Nicotinamide adenine dinucleotide - reduced <-> Alcophosphamide + Nicotinamide adenine dinucleotide in the cytosol. alcophosphamide:NAD+ oxidoreductase, encoded by HMPREF1048_RS05275 or WP_000649459.1 or HMPREF1048_RS08150.
- Water + Nicotinamide adenine dinucleotide + o-Formylbenzoic acid <-> 2 proton + Nicotinamide adenine dinucleotide - reduced + Phthalate in the cytosol. 2-carboxybenzaldehyde dehydrogenase, encoded by HMPREF1048_RS05675 or WP_000542462.1.
- cis-3-Chloro-2-propene-1-ol + Nicotinamide adenine dinucleotide <-> cis-3-Chloroallyl aldehyde + proton + Nicotinamide adenine dinucleotide - reduced in the cytosol. cis-3-Chloro-2-propene-1-ol:NAD+ oxidoreductase, encoded by HMPREF1048_RS05275 or HMPREF1048_RS08150 or WP_000649459.1.
- Cyclopropylmelamine + Water + proton <-> N-Cyclopropylammeline + Ammonium in the cytosol. Cyromazine hydrolase, encoded by HMPREF1048_RS11495 or WP_000136973.1.
- N-Cyclopropylammeline + Water + proton <-> N-Cyclopropylammelide + Ammonium in the cytosol. N-Cyclopropylammeline Hydrolase, encoded by HMPREF1048_RS11495 or WP_000136973.1.
- N-Cyclopropylammelide + Water + proton <-> Cyanuric acid + Cyclopropylamine in the cytosol. N-Cyclopropylammelide Hydrolase, encoded by WP_000136973.1 or HMPREF1048_RS11495.
- Dichloromethane + Water <-> 2 Hydrochloric Acid + formaldehyde in the cytosol. Dichloromethane chloride-lyase (chloride-hydrolysing), encoded by HMPREF1048_RS05730 or WP_000681276.1.
- formaldehyde + Mycothiol + Nicotinamide adenine dinucleotide <-> proton + Nicotinamide adenine dinucleotide - reduced + S-Formylmycothiol in the cytosol. formaldehyde:NAD+ oxidoreductase (mycothiol-formylating), encoded by WP_000542462.1 or HMPREF1048_RS05675.
- 5-Deoxy-5-fluorocytidine + Water + proton <-> 5-Deoxy-5-fluorouridine + Ammonium in the cytosol. 5-deoxy-5-fluorocytidine aminohydrolase, encoded by HMPREF1048_RS10280.
- 5-Fluorouracil + proton + 5-Phospho-alpha-D-ribose 1-diphosphate <-> 5-Fluorouridine monophosphate + Diphosphate in the cytosol. 5-fluorouridine monophosphate:diphosphate phospho-alpha-D-ribosyl-transferase, encoded by HMPREF1048_RS07770 or WP_000220655.1.
- Chloral Hydrate + proton + Nicotinamide adenine dinucleotide - reduced -> Trichloroethanol + Water + Nicotinamide adenine dinucleotide in the cytosol. Trichloroethanol:NAD+ Oxidoreductase (EC 1.1.1.1), encoded by HMPREF1048_RS05275 or WP_000649459.1 or HMPREF1048_RS08150.
- 2-Hydroxy-4-hydroxymethyl-benzaldehyde + Water + Nicotinamide adenine dinucleotide <-> 4-Hydroxymethylsalicylate + 2 proton + Nicotinamide adenine dinucleotide - reduced in the cytosol. 4-Hydroxymethylsalicylaldehyde: NAD+ Oxidoreductase, encoded by HMPREF1048_RS05675 or WP_000542462.1.
- 1-Hydroxy-2-naphthaldehyde + Water + Nicotinamide adenine dinucleotide <-> 1-Hydroxy-2-naphthoate + 2 proton + Nicotinamide adenine dinucleotide - reduced in the cytosol. 1-Hydroxy-2-naphthaldehyde: NAD+ Oxidoreductase, encoded by WP_000542462.1 or HMPREF1048_RS05675.
- 4-Hydroxy-5-phenyltetrahydro-1,3-oxazin-2-one + Nicotinamide adenine dinucleotide <-> 5-Phenyl-1,3-oxazinane-2,4-dione + proton + Nicotinamide adenine dinucleotide - reduced in the cytosol. 4-hydroxy-5-phenyltetrahydro-1,3-oxazin-2-one:NAD+ oxidoreductase, encoded by WP_000649459.1 or HMPREF1048_RS08150 or HMPREF1048_RS05275.
- ATP + Deoxy-5-methylcytidylate <-> 5-Methyldeoxycytidine diphosphate + ADP in the cytosol. ATP:5-methyldeoxycytidine-5-phosphate phosphotransferase, encoded by WP_000002996.1.
- Water + 2-Hydroxy-3-methylbenzaldehyde + Nicotinamide adenine dinucleotide <-> 3-Methylsalicylate + 2 proton + Nicotinamide adenine dinucleotide - reduced in the cytosol. 3-Methylsalicylaldehyde: NAD+ Oxidoreductase, encoded by HMPREF1048_RS05675 or WP_000542462.1.
- 1-Naphthaldehyde + Water + Nicotinamide adenine dinucleotide <-> alpha-Naphthoic acid + 2 proton + Nicotinamide adenine dinucleotide - reduced in the cytosol. 1-Naphthaldehyde: NAD+ Oxidoreductase, encoded by WP_000542462.1 or HMPREF1048_RS05675.
- 2-Naphthaldehyde + Water + Nicotinamide adenine dinucleotide <-> beta-Naphthoic acid + 2 proton + Nicotinamide adenine dinucleotide - reduced in the cytosol. 2-Naphthaldehyde: NAD+ Oxidoreductase, encoded by HMPREF1048_RS05675 or WP_000542462.1.
- 2-Phenyl-1,3-propanediol monocarbamate + Nicotinamide adenine dinucleotide <-> 3-Carbamoyl-2-phenylpropionaldehyde + proton + Nicotinamide adenine dinucleotide - reduced in the cytosol. 2-phenyl-1,3-propanediol monocarbamate:NAD+ oxidoreductase, encoded by HMPREF1048_RS05275 or HMPREF1048_RS08150 or WP_000649459.1.
- Nicotinamide adenine dinucleotide + trans-3-Chloro-2-propene-1-ol <-> proton + Nicotinamide adenine dinucleotide - reduced + trans-3-Chloroallyl aldehyde in the cytosol. trans-3-Chloro-2-propene-1-ol:NAD+ oxidoreductase, encoded by HMPREF1048_RS05275 or HMPREF1048_RS08150 or WP_000649459.1.
- 6-Thioinosine 5-monophosphate + Water + Nicotinamide adenine dinucleotide <-> 6-Thioxanthine 5-monophosphate + proton + Nicotinamide adenine dinucleotide - reduced in the cytosol. 6-thioinosine 5-monophosphate:NAD+ oxidoreductase, encoded by WP_000073420.1.
- ATP + Viomycin <-> ADP + proton + O-Phosphoviomycin in the cytosol. ATP:viomycin O-phosphotransferase, encoded by HMPREF1048_RS10510.

Genes: HMPREF1048_RS05275, WP_000649459.1, HMPREF1048_RS08150, HMPREF1048_RS05675, WP_000542462.1, HMPREF1048_RS11495, WP_000136973.1, HMPREF1048_RS05730, WP_000681276.1, HMPREF1048_RS10280, HMPREF1048_RS07770, WP_000220655.1, WP_000002996.1, WP_000073420.1, HMPREF1048_RS10510